Glyoxylate and dicarboxylate metabolism in Allorhizobium ampelinum S4
Subsystem of KBase model GCF_000016285.1, a genome-scale metabolic model of Allorhizobium ampelinum S4. It holds 16 reactions and 28 genes.
The model file names no subsystems; reactions are grouped by the subsystem or pathway that their identifiers have in BiGG, VMH, KEGG or MetaCyc, so a group may be only a fragment of its pathway.

reaction | equation | compartment | EC | gene rule | PMID
rxn01280_c0: (R)-Glycerate:NAD+ oxidoreductase | NAD + Glycerate <-> NADH + H+ + Tartronate semialdehyde | cytosol | 1.1.1.60 | AVI_RS08045 and AVI_RS20425 | -
rxn01281_c0: (R)-Glycerate:NADP+ oxidoreductase | NADP + Glycerate <-> NADPH + H+ + Tartronate semialdehyde | cytosol | 1.1.1.60 | AVI_RS08045 and AVI_RS20425 | -
rxn00336_c0: isocitrate glyoxylate-lyase (succinate-forming) | Isocitrate <-> Succinate + Glyoxalate | cytosol | 4.1.3.1 | AVI_RS03270 | -
rxn00324_c0: Glycolate:NADP+ oxidoreductase | NADP + Glycolate <-> NADPH + Glyoxalate + H+ | cytosol | 1.1.1.26, 1.1.1.79 | AVI_RS01290 | -
rxn00512_c0: Glycolate:NAD+ oxidoreductase | NAD + Glycolate <-> NADH + Glyoxalate + H+ | cytosol | 1.1.1.26, 1.1.1.29, 1.1.99.14 | AVI_RS01290 | -
rxn05734_c0: aldehyde dehydrogenase (glyoxylate, NAD) | H2O + NAD + Glyoxalate <-> NADH + 2 H+ + Oxalate | cytosol | - | AVI_RS14095 and AVI_RS18810 and AVI_RS22015 and AVI_RS19235 and AVI_RS26735 and AVI_RS20230 and AVI_RS25095 and AVI_RS21395 and AVI_RS12550 and AVI_RS18350 | -
rxn00328_c0: 4-hydroxy-2-oxoglutarate glyoxylate-lyase (pyruvate-forming) | 4-Hydroxy-2-oxoglutarate <-> Pyruvate + Glyoxalate | cytosol | 4.1.3.16, 4.1.3.42 | AVI_RS15060 | -
rxn01453_c0: (R)-3-Hydroxybutanoyl-CoA:NADP+ oxidoreductase | NADP + (R)-3-Hydroxybutanoyl-CoA <-> NADPH + H+ + Acetoacetyl-CoA | cytosol | 1.1.1.36 | AVI_RS17190 | -
rxn00006_c0: hydrogen-peroxide:hydrogen-peroxide oxidoreductase | 2 H2O2 -> 2 H2O + O2 | cytosol | 1.11.1.21, 1.11.1.6 | AVI_RS28035 and AVI_RS18200 and AVI_RS18775 | -
rxn04143_c0: tartrate dehydrogenase | NAD + Tartrate <-> NADH + H+ + Oxaloglycolate | cytosol | 1.1.1.93 | AVI_RS23895 | -
rxn01847_c0: meso-Tartaric acid:NAD+ oxidoreductase | NAD + meso-Tartrate <-> NADH + H+ + Oxaloglycolate | cytosol | 1.1.1.93 | AVI_RS23895 | -
rxn00691_c0: 10-Formyltetrahydrofolate amidohydrolase | H2O + 10-Formyltetrahydrofolate -> Formate + H+ + Tetrahydrofolate | cytosol | 3.5.1.10 | AVI_RS21640 | -
rxn00371_c0: Formate:NAD+ oxidoreductase | NAD + Formate -> NADH + CO2 | cytosol | 1.17.1.9, 1.2.1.2 | AVI_RS28040 or (AVI_RS06130 and AVI_RS28230) or AVI_RS16195 | -
rxn00980_c0: 2-Phosphoglycolate phosphohydrolase | H2O + 2-Phosphoglycolate -> Phosphate + Glycolate | cytosol | 3.1.3.18 | AVI_RS08130 and AVI_RS04305 | -
rxn00333_c0: Glycolate:oxygen 2-oxidoreductase | O2 + Glycolate -> H2O2 + Glyoxalate | cytosol | 1.1.3.15 | AVI_RS20695 | -
rxn00979_c0: glycolaldehyde:NAD+ oxidoreductase | H2O + NAD + Glycolaldehyde -> NADH + 2 H+ + Glycolate | cytosol | 1.2.1.21 | - | -